One subsystem of metacyc_16_0_correct_with_REVERSE (sthiele/pyasp), a genome-scale metabolic model of an organism or community that the file does not name: 3 reactions.
The model file names no subsystems; reactions are grouped by the subsystem or pathway that their identifiers have in BiGG, VMH, KEGG or MetaCyc, so a group may be only a fragment of its pathway.

1. RXN-7811
   phlorisovalerophenone: C11H14O4 + dimethylallyl diphosphate: C5H9O7P2 => H+: H + 4-prenylphlorisovalerophenone: C16H21O4 + diphosphate: HO7P2  (CCO-CYTOSOL)

2. RXN-7810
   4-prenylphlorisovalerophenone: C16H21O4 + dimethylallyl diphosphate: C5H9O7P2 => diprenylphlorisovalerophenone: C21H29O4 + diphosphate: HO7P2  (CCO-CYTOSOL)

3. RXN-7807
   2 H+: H + diprenylphlorisovalerophenone: C21H29O4 + oxygen: O2 => humulone: C21H29O5 + H2O: H2O  (CCO-CYTOSOL)

Subsystem: lupulone and humulone biosynthesis